One subsystem of EMBL GEMs Eubacterium limosum ATCC 8486, a genome-scale metabolic model of Eubacterium limosum ATCC 8486: 6 reactions and 5 genes.
The model file names no subsystems; reactions are grouped by the subsystem or pathway that their identifiers have in BiGG, VMH, KEGG or MetaCyc, so a group may be only a fragment of its pathway.

1. Methylglyoxal synthase, EC 4.2.3.3
   Dihydroxyacetone phosphate -> Methylglyoxal + Phosphate  (cytosol)
   Genes: none (spontaneous)

2. Aldose reductase (methylglyoxal), EC 1.1.1.-
   H+ + Methylglyoxal + NADPH -> Acetol + NADP+  (cytosol)
   Genes: B2M23_RS11840

3. D-Lactaldehyde:NAD+ 1-oxidoreductase, EC 1.1.1.79
   H+ + Methylglyoxal + NADH -> D-Lactaldehyde + NAD+  (cytosol)
   Genes: B2M23_RS15115

4. Lacaldehyde reductase (R-propane-1,2-diol forming), EC 1.1.1.77
   H+ + D-Lactaldehyde + NADH <-> (R)-Propane-1,2-diol + NAD+  (cytosol)
   Genes: fucO

5. Lactoylglutathione lyase, EC 4.4.1.5
   Reduced glutathione + Methylglyoxal -> (R)-S-Lactoylglutathione  (cytosol)
   Genes: gloA

6. Hydroxyacylglutathione hydrolase, EC 3.1.2.6
   H2O + (R)-S-Lactoylglutathione -> Reduced glutathione + H+ + D-Lactate  (cytosol)
   Genes: B2M23_RS08810

Genes: B2M23_RS11840, B2M23_RS08810, B2M23_RS15115, fucO, gloA

Subsystem: Methylglyoxal Metabolism